Path2Models BMID000000142059: Phenylpropanoid biosynthesis
Organism: Pseudomonas putida ND6
4 reactions and 2 genes.
The model assigns no subsystems; reactions are grouped by the KEGG pathway of their KEGG reaction, so a group may be only a fragment of its pathway. Arrows are two-way because the pipeline did not curate directions.

1. Donor:hydrogen-peroxide oxidoreductase, EC 1.11.1.21, 1.11.1.7
   4-hydroxycinnamyl alcohol <=> p-hydroxyphenyl lignin  (intracellular)
   Genes: YSA_09477

2. Donor:hydrogen-peroxide oxidoreductase, EC 1.11.1.21, 1.11.1.7
   coniferol <=> guaiacyl lignin  (intracellular)
   Genes: YSA_09477

3. Donor:hydrogen-peroxide oxidoreductase, EC 1.11.1.21, 1.11.1.7
   sinapyl alcohol <=> syringal lignin  (intracellular)
   Genes: YSA_09477

4. beta-D-Glucosyl-2-coumarinate glucohydrolase, EC 3.2.1.21
   H2O + cis-beta-D-glucosyl-2-hydroxycinnamate <=> cis-2-coumarate + D-glucopyranose  (intracellular)
   Genes: YSA_02842

Genes: YSA_09477, YSA_02842